Lactobacillus brevis strain TMW 1.2111 (Tjmoutinho/Lactobacillus): Atrazine degradation
Organism: Levilactobacillus brevis
4 reactions and 3 genes.
The model file names no subsystems; reactions are grouped by the subsystem or pathway that their identifiers have in BiGG, VMH, KEGG or MetaCyc, so a group may be only a fragment of its pathway.

reaction | equation | compartment | EC | gene rule | PMID
rxn04779 | H2O + H+ + Cyromazine ⇌ NH3 + N-Cyclopropylammeline | cytosol | 3.5.4.- | 1580__SBML_DOTxSBML_DOT__peg_._1644 | -
rxn04780 | H2O + H+ + N-Cyclopropylammeline ⇌ NH3 + N-Cyclopropylammelide | cytosol | 3.5.4.- | 1580__SBML_DOTxSBML_DOT__peg_._1644 | -
rxn04781 | H2O + H+ + N-Cyclopropylammelide ⇌ Cyanuric acid + Cyclopropylamine | cytosol | 3.5.4.- | 1580__SBML_DOTxSBML_DOT__peg_._1644 | -
biuret amidohydrolase | H2O + Biuret ⇌ NH3 + Allophanate | cytosol | 3.5.1.84 | 1580__SBML_DOTxSBML_DOT__peg_._1660 or 1580__SBML_DOTxSBML_DOT__peg_._2354 | -